Keratan sulfate biosynthesis in Homo sapiens
Subsystem of backUp (SysBioChalmers/LiverCellMetabolismSimulation), a genome-scale metabolic model of Homo sapiens. It holds 59 reactions and 22 genes.

- CMP-N-acetylneuraminate + l2fn2m2masn → CMP + keratan sulfate I biosynthesis, precursor 1 in the Golgi apparatus. HMR_7335 (EC 2.4.99.6), encoded by ST3GAL4 or ST3GAL3.
- keratan sulfate I biosynthesis, precursor 1 + UDP-N-acetylglucosamine → keratan sulfate I biosynthesis, precursor 2 + UDP in the Golgi apparatus. HMR_7336, encoded by B3GNT7 or B3GNT2 or B4GAT1 or QTGAL or B3GNT4 or B3GNT8 or B3GNT3.
- keratan sulfate I biosynthesis, precursor 2 + UDP-galactose → keratan sulfate I biosynthesis, precursor 3 + UDP in the Golgi apparatus. HMR_7337, encoded by B4GALT1 or B4GALT2 or B4GALT5 or B4GALT3.
- keratan sulfate I biosynthesis, precursor 3 + UDP-N-acetylglucosamine → keratan sulfate I biosynthesis, precursor 4 + UDP in the Golgi apparatus. HMR_7338, encoded by B3GNT7 or B3GNT2 or B4GAT1 or QTGAL or B3GNT4 or B3GNT8 or B3GNT3.
- keratan sulfate I biosynthesis, precursor 4 + PAPS → keratan sulfate I biosynthesis, precursor 5 + PAP in the Golgi apparatus. HMR_7339 (EC 2.8.2.-), encoded by CHST5 or CHST4 or CHST2 or CHST6.
- keratan sulfate I biosynthesis, precursor 5 + UDP-galactose → keratan sulfate I biosynthesis, precursor 6 + UDP in the Golgi apparatus. HMR_7340, encoded by B4GALT1 or B4GALT2 or B4GALT5 or B4GALT3.
- keratan sulfate I biosynthesis, precursor 6 + UDP-N-acetylglucosamine → keratan sulfate I biosynthesis, precursor 7 + UDP in the Golgi apparatus. HMR_7341, encoded by B3GNT7 or B3GNT2 or B4GAT1 or QTGAL or B3GNT4 or B3GNT8 or B3GNT3.
- keratan sulfate I biosynthesis, precursor 7 + PAPS → keratan sulfate I biosynthesis, precursor 8 + PAP in the Golgi apparatus. HMR_7342 (EC 2.8.2.-), encoded by CHST5 or CHST4 or CHST2 or CHST6.
- keratan sulfate I biosynthesis, precursor 8 + UDP-galactose → keratan sulfate I biosynthesis, precursor 9 + UDP in the Golgi apparatus. HMR_7343, encoded by B4GALT1 or B4GALT2 or B4GALT5 or B4GALT3.
- keratan sulfate I biosynthesis, precursor 9 + UDP-N-acetylglucosamine → keratan sulfate I biosynthesis, precursor 10 + UDP in the Golgi apparatus. HMR_7344, encoded by B3GNT7 or B3GNT2 or B4GAT1 or QTGAL or B3GNT4 or B3GNT8 or B3GNT3.
- keratan sulfate I biosynthesis, precursor 10 + PAPS → keratan sulfate I biosynthesis, precursor 11 + PAP in the Golgi apparatus. HMR_7345 (EC 2.8.2.-), encoded by CHST5 or CHST4 or CHST2 or CHST6.
- keratan sulfate I biosynthesis, precursor 11 + UDP-galactose → keratan sulfate I biosynthesis, precursor 12 + UDP in the Golgi apparatus. HMR_7346, encoded by B4GALT1 or B4GALT2 or B4GALT5 or B4GALT3.
- keratan sulfate I biosynthesis, precursor 12 + UDP-N-acetylglucosamine → keratan sulfate I biosynthesis, precursor 13 + UDP in the Golgi apparatus. HMR_7347, encoded by B3GNT7 or B3GNT2 or B4GAT1 or QTGAL or B3GNT4 or B3GNT8 or B3GNT3.
- keratan sulfate I biosynthesis, precursor 13 + PAPS → keratan sulfate I biosynthesis, precursor 14 + PAP in the Golgi apparatus. HMR_7348 (EC 2.8.2.-), encoded by CHST5 or CHST4 or CHST2 or CHST6.
- keratan sulfate I biosynthesis, precursor 14 + UDP-galactose → keratan sulfate I biosynthesis, precursor 15 + UDP in the Golgi apparatus. HMR_7349, encoded by B4GALT1 or B4GALT2 or B4GALT5 or B4GALT3.
- keratan sulfate I biosynthesis, precursor 15 + UDP-N-acetylglucosamine → keratan sulfate I biosynthesis, precursor 16 + UDP in the Golgi apparatus. HMR_7350, encoded by B3GNT7 or B3GNT2 or B4GAT1 or QTGAL or B3GNT4 or B3GNT8 or B3GNT3.
- keratan sulfate I biosynthesis, precursor 16 + PAPS → keratan sulfate I biosynthesis, precursor 17 + PAP in the Golgi apparatus. HMR_7351 (EC 2.8.2.-), encoded by CHST5 or CHST4 or CHST2 or CHST6.
- keratan sulfate I biosynthesis, precursor 17 + UDP-galactose → keratan sulfate I biosynthesis, precursor 18 + UDP in the Golgi apparatus. HMR_7352, encoded by B4GALT1 or B4GALT2 or B4GALT5 or B4GALT3.
- keratan sulfate I biosynthesis, precursor 18 + UDP-N-acetylglucosamine → keratan sulfate I biosynthesis, precursor 19 + UDP in the Golgi apparatus. HMR_7353, encoded by B3GNT7 or B3GNT2 or B4GAT1 or QTGAL or B3GNT4 or B3GNT8 or B3GNT3.
- keratan sulfate I biosynthesis, precursor 19 + PAPS → keratan sulfate I biosynthesis, precursor 20 + PAP in the Golgi apparatus. HMR_7354 (EC 2.8.2.-), encoded by CHST5 or CHST4 or CHST2 or CHST6.
- keratan sulfate I biosynthesis, precursor 20 + UDP-galactose → keratan sulfate I biosynthesis, precursor 21 + UDP in the Golgi apparatus. HMR_7355, encoded by B4GALT1 or B4GALT2 or B4GALT5 or B4GALT3.
- keratan sulfate I biosynthesis, precursor 21 + UDP-N-acetylglucosamine → keratan sulfate I biosynthesis, precursor 22 + UDP in the Golgi apparatus. HMR_7356, encoded by B3GNT7 or B3GNT2 or B4GAT1 or QTGAL or B3GNT4 or B3GNT8 or B3GNT3.
- keratan sulfate I biosynthesis, precursor 22 + PAPS → keratan sulfate I biosynthesis, precursor 23 + PAP in the Golgi apparatus. HMR_7357 (EC 2.8.2.-), encoded by CHST5 or CHST4 or CHST2 or CHST6.
- keratan sulfate I biosynthesis, precursor 23 + UDP-galactose → keratan sulfate I biosynthesis, precursor 24 + UDP in the Golgi apparatus. HMR_7358, encoded by B4GALT1 or B4GALT2 or B4GALT5 or B4GALT3.
- keratan sulfate I biosynthesis, precursor 24 + UDP-N-acetylglucosamine → keratan sulfate I biosynthesis, precursor 25 + UDP in the Golgi apparatus. HMR_7359, encoded by B3GNT7 or B3GNT2 or B4GAT1 or QTGAL or B3GNT4 or B3GNT8 or B3GNT3.
- keratan sulfate I biosynthesis, precursor 25 + PAPS → keratan sulfate I biosynthesis, precursor 26 + PAP in the Golgi apparatus. HMR_7360 (EC 2.8.2.-), encoded by CHST5 or CHST4 or CHST2 or CHST6.
- keratan sulfate I biosynthesis, precursor 26 + UDP-galactose → keratan sulfate I biosynthesis, precursor 27 + UDP in the Golgi apparatus. HMR_7361, encoded by B4GALT1 or B4GALT2 or B4GALT5 or B4GALT3.
- keratan sulfate I biosynthesis, precursor 27 + UDP-N-acetylglucosamine → keratan sulfate I biosynthesis, precursor 28 + UDP in the Golgi apparatus. HMR_7362, encoded by B3GNT7 or B3GNT2 or B4GAT1 or QTGAL or B3GNT4 or B3GNT8 or B3GNT3.
- keratan sulfate I biosynthesis, precursor 28 + PAPS → keratan sulfate I biosynthesis, precursor 29 + PAP in the Golgi apparatus. HMR_7363 (EC 2.8.2.-), encoded by CHST5 or CHST4 or CHST2 or CHST6.
- keratan sulfate I biosynthesis, precursor 29 + UDP-galactose → keratan sulfate I biosynthesis, precursor 30 + UDP in the Golgi apparatus. HMR_7364, encoded by B4GALT1 or B4GALT2 or B4GALT5 or B4GALT3.
- keratan sulfate I biosynthesis, precursor 30 + UDP-N-acetylglucosamine → keratan sulfate I biosynthesis, precursor 31 + UDP in the Golgi apparatus. HMR_7365, encoded by B3GNT7 or B3GNT2 or B4GAT1 or QTGAL or B3GNT4 or B3GNT8 or B3GNT3.
- keratan sulfate I biosynthesis, precursor 31 + PAPS → keratan sulfate I biosynthesis, precursor 32 + PAP in the Golgi apparatus. HMR_7366 (EC 2.8.2.-), encoded by CHST5 or CHST4 or CHST2 or CHST6.
- keratan sulfate I biosynthesis, precursor 32 + UDP-galactose → keratan sulfate I biosynthesis, precursor 33 + UDP in the Golgi apparatus. HMR_7367, encoded by B4GALT1 or B4GALT2 or B4GALT5 or B4GALT3.
- keratan sulfate I biosynthesis, precursor 33 + UDP-N-acetylglucosamine → keratan sulfate I biosynthesis, precursor 34 + UDP in the Golgi apparatus. HMR_7368, encoded by B3GNT7 or B3GNT2 or B4GAT1 or QTGAL or B3GNT4 or B3GNT8 or B3GNT3.
- keratan sulfate I biosynthesis, precursor 34 + PAPS → keratan sulfate I biosynthesis, precursor 35 + PAP in the Golgi apparatus. HMR_7369 (EC 2.8.2.-), encoded by CHST5 or CHST4 or CHST2 or CHST6.
- keratan sulfate I biosynthesis, precursor 35 + UDP-galactose → keratan sulfate I biosynthesis, precursor 36 + UDP in the Golgi apparatus. HMR_7370, encoded by B4GALT1 or B4GALT2 or B4GALT5 or B4GALT3.
- keratan sulfate I biosynthesis, precursor 36 + PAPS → keratan sulfate I + PAP in the Golgi apparatus. HMR_7371 (EC 2.8.2.17, 2.8.2.21), encoded by CHST3 or CHST7 or CHST1.
- CMP-N-acetylneuraminate + core 2 → CMP + keratan sulfate II biosynthesis, precursor 1 in the Golgi apparatus. HMR_7442 (EC 2.4.99.4), encoded by ST3GAL1 or ST3GAL4 or ST3GAL2.
- keratan sulfate II biosynthesis, precursor 1 + UDP-galactose → keratan sulfate II biosynthesis, precursor 2 + UDP in the Golgi apparatus. HMR_7443, encoded by B4GALT1 or B4GALT2 or B4GALT5 or B4GALT3.
- keratan sulfate II biosynthesis, precursor 2 + UDP-N-acetylglucosamine → keratan sulfate II biosynthesis, precursor 3 + UDP in the Golgi apparatus. HMR_7444, encoded by B3GNT7 or B3GNT2 or B4GAT1 or QTGAL or B3GNT4 or B3GNT8 or B3GNT3.
- keratan sulfate II biosynthesis, precursor 3 + UDP-galactose → keratan sulfate II biosynthesis, precursor 4 + UDP in the Golgi apparatus. HMR_7445, encoded by B4GALT1 or B4GALT2 or B4GALT5 or B4GALT3.
- keratan sulfate II biosynthesis, precursor 4 + UDP-N-acetylglucosamine → keratan sulfate II biosynthesis, precursor 5 + UDP in the Golgi apparatus. HMR_7446, encoded by B3GNT7 or B3GNT2 or B4GAT1 or QTGAL or B3GNT4 or B3GNT8 or B3GNT3.
- keratan sulfate II biosynthesis, precursor 5 + PAPS → keratan sulfate II biosynthesis, precursor 6 + PAP in the Golgi apparatus. HMR_7447 (EC 2.8.2.-), encoded by CHST5 or CHST4 or CHST2 or CHST6.
- keratan sulfate II biosynthesis, precursor 6 + UDP-galactose → keratan sulfate II biosynthesis, precursor 7 + UDP in the Golgi apparatus. HMR_7448, encoded by B4GALT1 or B4GALT2 or B4GALT5 or B4GALT3.
- keratan sulfate II biosynthesis, precursor 7 + UDP-N-acetylglucosamine → keratan sulfate II biosynthesis, precursor 8 + UDP in the Golgi apparatus. HMR_7449, encoded by B3GNT7 or B3GNT2 or B4GAT1 or QTGAL or B3GNT4 or B3GNT8 or B3GNT3.
- keratan sulfate II biosynthesis, precursor 8 + PAPS → keratan sulfate II biosynthesis, precursor 9 + PAP in the Golgi apparatus. HMR_7450 (EC 2.8.2.-), encoded by CHST5 or CHST4 or CHST2 or CHST6.
- keratan sulfate II biosynthesis, precursor 9 + UDP-galactose → keratan sulfate II biosynthesis, precursor 10 + UDP in the Golgi apparatus. HMR_7451, encoded by B4GALT1 or B4GALT2 or B4GALT5 or B4GALT3.
- keratan sulfate II biosynthesis, precursor 10 + PAPS → keratan sulfate II (core 2-linked) + PAP in the Golgi apparatus. HMR_7452 (EC 2.8.2.17, 2.8.2.21), encoded by CHST3 or CHST7 or CHST1.
- core 4 + 2 UDP-galactose → keratan sulfate II (core 4-linked), biosynthesis, precursor 1 + 2 UDP in the Golgi apparatus. HMR_7471, encoded by B4GALT1 or B4GALT2 or B4GALT5 or B4GALT3.
- CMP-N-acetylneuraminate + keratan sulfate II (core 4-linked), biosynthesis, precursor 1 → CMP + keratan sulfate II (core 4-linked), biosynthesis, precursor 2 in the Golgi apparatus. HMR_7472 (EC 2.4.99.4), encoded by ST3GAL1 or ST3GAL4 or ST3GAL2.
- keratan sulfate II (core 4-linked), biosynthesis, precursor 2 + UDP-N-acetylglucosamine → keratan sulfate II (core 4-linked), biosynthesis, precursor 3 + UDP in the Golgi apparatus. HMR_7473, encoded by B3GNT7 or B3GNT2 or B4GAT1 or QTGAL or B3GNT4 or B3GNT8 or B3GNT3.
- keratan sulfate II (core 4-linked), biosynthesis, precursor 3 + UDP-galactose → keratan sulfate II (core 4-linked), biosynthesis, precursor 4 + UDP in the Golgi apparatus. HMR_7474, encoded by B4GALT1 or B4GALT2 or B4GALT5 or B4GALT3.
- keratan sulfate II (core 4-linked), biosynthesis, precursor 4 + UDP-N-acetylglucosamine → keratan sulfate II (core 4-linked), biosynthesis, precursor 5 + UDP in the Golgi apparatus. HMR_7475, encoded by B3GNT7 or B3GNT2 or B4GAT1 or QTGAL or B3GNT4 or B3GNT8 or B3GNT3.
- keratan sulfate II (core 4-linked), biosynthesis, precursor 5 + PAPS → keratan sulfate II (core 4-linked), biosynthesis, precursor 6 + PAP in the Golgi apparatus. HMR_7476 (EC 2.8.2.-), encoded by CHST5 or CHST4 or CHST2 or CHST6.
- keratan sulfate II (core 4-linked), biosynthesis, precursor 6 + UDP-galactose → keratan sulfate II (core 4-linked), biosynthesis, precursor 7 + UDP in the Golgi apparatus. HMR_7477, encoded by B4GALT1 or B4GALT2 or B4GALT5 or B4GALT3.
- keratan sulfate II (core 4-linked), biosynthesis, precursor 7 + UDP-N-acetylglucosamine → keratan sulfate II (core 4-linked), biosynthesis, precursor 8 + UDP in the Golgi apparatus. HMR_7478, encoded by B3GNT7 or B3GNT2 or B4GAT1 or QTGAL or B3GNT4 or B3GNT8 or B3GNT3.
- keratan sulfate II (core 4-linked), biosynthesis, precursor 8 + PAPS → keratan sulfate II (core 4-linked), biosynthesis, precursor 9 + PAP in the Golgi apparatus. HMR_7479 (EC 2.8.2.-), encoded by CHST5 or CHST4 or CHST2 or CHST6.
- keratan sulfate II (core 4-linked), biosynthesis, precursor 9 + UDP-galactose → keratan sulfate II (core 4-linked), biosynthesis, precursor 10 + UDP in the Golgi apparatus. HMR_7480, encoded by B4GALT1 or B4GALT2 or B4GALT5 or B4GALT3.
- keratan sulfate II (core 4-linked), biosynthesis, precursor 10 + PAPS → keratan sulfate II (core 4-linked) + PAP in the Golgi apparatus. HMR_7481 (EC 2.8.2.17, 2.8.2.21), encoded by CHST3 or CHST7 or CHST1.

Genes: ST3GAL4, ST3GAL3, B3GNT7, B3GNT2, B4GAT1, QTGAL, B3GNT4, B3GNT8, B3GNT3, B4GALT1, B4GALT2, B4GALT5, B4GALT3, CHST5, CHST4, CHST2, CHST6, CHST3, CHST7, CHST1, ST3GAL1, ST3GAL2